A KEGG organism pathway
Organism: Methylobacterium sp. XJLW (Prokaryotes > Bacteria > Alphaproteobacteria > Methylobacterium)
Derived from the reference map by orthology, which does not show that the pathway is active here.
Only part of this genome's gene assignments is listed here.

Reaction sequence 1 (genes listed for only part of it)
(1) L-Glutamate => N-Acetyl-L-glutamate. Reaction R00259.
(2) N-Acetyl-L-glutamate => N-Acetyl-L-glutamate 5-phosphate. ATP + N-Acetyl-L-glutamate <=> ADP + N-Acetyl-L-glutamate 5-phosphate (R02649, EC 2.7.2.8). Catalysed by acetylglutamate kinase: A3862_25805.
(3) N-Acetyl-L-glutamate 5-phosphate => N-Acetyl-L-glutamate 5-semialdehyde. Reaction R03443.
(4) N-Acetyl-L-glutamate 5-semialdehyde => N-Acetylornithine. N-Acetylornithine + 2-Oxoglutarate <=> N-Acetyl-L-glutamate 5-semialdehyde + L-Glutamate (R02283, EC 2.6.1.11). Catalysed by acetylornithine/N-succinyldiaminopimelate aminotransferase: A3862_19190.
(5) N-Acetylornithine => L-Ornithine. N-Acetylornithine + H2O <=> Acetate + L-Ornithine (R00669, EC 3.5.1.16). Catalysed by acetylornithine deacetylase: A3862_19215, A3862_23110.

Reaction sequence 2 (genes listed for only part of it)
(1) L-Glutamate => N-Acetyl-L-glutamate. Reaction R00259.
(2) N-Acetyl-L-glutamate => N-Acetyl-L-glutamate 5-phosphate. Reaction R02649 (A3862_25805), as in step 2 of reaction sequence 1.
(3) N-Acetyl-L-glutamate 5-phosphate => N-Acetyl-L-glutamate 5-semialdehyde. Reaction R03443.
(4) N-Acetyl-L-glutamate 5-semialdehyde => N-Acetylornithine. Reaction R02283 (A3862_19190), as in step 4 of reaction sequence 1.
(5) N-Acetylornithine + Carbamoyl phosphate => N-Acetyl-L-citrulline. Reaction R07245.
(6) N-Acetyl-L-citrulline => L-Citrulline. N-Acetyl-L-citrulline + H2O <=> Acetate + L-Citrulline (R09107, EC 3.5.1.16). Catalysed by acetylornithine deacetylase: A3862_19215, A3862_23110.
(7) L-Citrulline + L-Aspartate => N-(L-Arginino)succinate. ATP + L-Citrulline + L-Aspartate <=> AMP + Diphosphate + N-(L-Arginino)succinate (R01954, EC 6.3.4.5). Catalysed by argininosuccinate synthase: A3862_27885.
(8) N-(L-Arginino)succinate => L-Arginine + Fumarate. N-(L-Arginino)succinate <=> Fumarate + L-Arginine (R01086, EC 4.3.2.1). Catalysed by argininosuccinate lyase: A3862_27775.

Reaction sequence 3 (genes listed for only part of it)
(1) Ammonia => L-Glutamine. ATP + L-Glutamate + Ammonia <=> ADP + Orthophosphate + L-Glutamine (R00253, EC 6.3.1.2). Catalysed by glutamine synthetase: A3862_05500, A3862_05505.
(2) L-Glutamine => Carbamoyl phosphate. 2 ATP + L-Glutamine + HCO3- + H2O <=> 2 ADP + Orthophosphate + L-Glutamate + Carbamoyl phosphate (R00575, EC 6.3.5.5). Catalysed by carbamoyl-phosphate synthase large subunit: A3862_28095.
(3) Carbamoyl phosphate => L-Citrulline. Reaction R01398.
(4) L-Citrulline => N-(L-Arginino)succinate. Reaction R01954 (A3862_27885), as in step 7 of reaction sequence 2.
(5) N-(L-Arginino)succinate => L-Arginine. Reaction R01086 (A3862_27775), as in step 8 of reaction sequence 2.
(6) L-Arginine => CO2 + Ammonia. Reaction R13308.

Further reactions
L-Arginine => L-Ornithine + Urea. L-Arginine + H2O <=> L-Ornithine + Urea (R00551, EC 3.5.3.1). Catalysed by arginase: A3862_18465.
L-Glutamine => Ammonia. L-Glutamine + H2O <=> L-Glutamate + Ammonia (R00256, EC 3.5.1.2, 6.3.5.5). Catalysed by glutaminase: A3862_13800; carbamoyl-phosphate synthase large subunit: A3862_28095; phosphoribosylformylglycinamidine synthase subunit PurQ / glutaminase: A3862_09555.
Urea => Ammonia + HCO3-. Urea + 2 H2O <=> HCO3- + 2 Ammonia (R13420, EC 3.5.1.5). Catalysed by urease subunit alpha: A3862_17475.

Name of this pathway: Arginine biosynthesis - Methylobacterium sp. XJLW
KEGG pathway metx00220
Class: Metabolism > Amino acid metabolism

Modules complete in this genome
Ornithine biosynthesis, glutamate => ornithine (M00028)
